MYb121 (Mvgnu/glyclact): Nucleotide Salvage Pathway
Organism: an organism or community that the file does not name
148 reactions and 124 genes.
The model file names no subsystems; reactions are grouped by the subsystem or pathway that their identifiers have in BiGG, VMH, KEGG or MetaCyc, so a group may be only a fragment of its pathway.

1. 2',3'-cyclic-nucleotide phosphodiesterase (UMP) (periplasm) (23PDE2pp), EC 3.1.4.16
   2',3'-Cyclic UMP + H2O => 3 UMP + H+  (periplasm)
   Genes: IDEJOOOH_03957

2. 3'-nucleotidase (UMP) (periplasm) (3NTD2pp), EC 3.1.3.6
   3 UMP + H2O => Phosphate + Uridine  (periplasm)
   Genes: IDEJOOOH_01876 or IDEJOOOH_03957

3. 2',3'-cyclic-nucleotide phosphodiesterase (CMP) (periplasm) (23PDE4pp), EC 3.1.4.16
   2',3'-Cyclic CMP + H2O => 3 CMP + H+  (periplasm)
   Genes: IDEJOOOH_03957

4. 3'-nucleotidase (CMP) (periplasm) (3NTD4pp), EC 3.1.3.6
   3 CMP + H2O => Cytidine + Phosphate  (periplasm)
   Genes: IDEJOOOH_01876 or IDEJOOOH_02147 or IDEJOOOH_03957

5. 2',3'-cyclic-nucleotide phosphodiesterase (AMP) (periplasm) (23PDE7pp), EC 3.1.4.16
   2',3'-Cyclic AMP + H2O => 3 AMP + H+  (periplasm)
   Genes: IDEJOOOH_03957

6. 3'-nucleotidase (AMP) (periplasm) (3NTD7pp), EC 3.1.3.6
   3 AMP + H2O => Adenosine + Phosphate  (periplasm)
   Genes: IDEJOOOH_01876 or IDEJOOOH_02147 or IDEJOOOH_03957

7. 2',3'-cyclic-nucleotide phosphodiesterase (GMP) (periplasm) (23PDE9pp), EC 3.1.4.16
   2',3'-Cyclic GMP + H2O => Guanosine 3 phosphate + H+  (periplasm)
   Genes: IDEJOOOH_03957

8. 3'-nucleotidase (GMP) (periplasm) (3NTD9pp), EC 3.1.3.6
   Guanosine 3 phosphate + H2O => Guanosine + Phosphate  (periplasm)
   Genes: IDEJOOOH_01876 or IDEJOOOH_03957

9. Adenylate kinase (ADK1), EC 2.7.4.3
   AMP + ATP <=> 2 ADP  (cytosol)
   Genes: IDEJOOOH_01280

10. Adentylate kinase (GTP) (ADK3), EC 2.7.4.10, 2.7.4.4
   AMP + GTP <=> ADP + GDP  (cytosol)
   Genes: IDEJOOOH_01280

11. Adenylate cyclase (ADNCYC), EC 4.6.1.1
   ATP => CAMP + Diphosphate  (cytosol)
   Genes: IDEJOOOH_04426

12. 3',5'-cyclic-nucleotide phosphodiesterase (PDE1), EC 3.1.4.17, 3.1.4.53
   CAMP + H2O => AMP + H+  (cytosol)
   Genes: IDEJOOOH_00095 or IDEJOOOH_02477 or IDEJOOOH_04086

13. ADPribose diphosphatase (ADPRDP), EC 3.6.1.13
   ADPribose + H2O => AMP + 2 H+ + Alpha-D-Ribose 5-phosphate  (cytosol)
   Genes: IDEJOOOH_02479 or IDEJOOOH_02632 or IDEJOOOH_02675

14. AMP nucleosidase (AMPN), EC 3.2.2.4
   AMP + H2O => Adenine + Alpha-D-Ribose 5-phosphate  (cytosol)
   Genes: IDEJOOOH_04494

15. Adenine deaminase (ADD), EC 3.5.4.2
   Adenine + H2O + H+ => Hypoxanthine + Ammonium  (cytosol)
   Genes: IDEJOOOH_00340

16. Hypoxanthine dehydrogenase (HXAND), EC 1.17.1.4
   H2O + Hypoxanthine + NAD+ => H+ + NADH + Xanthine  (cytosol)
   Genes: IDEJOOOH_01772 or IDEJOOOH_01775 or (IDEJOOOH_00022 and IDEJOOOH_00023)

17. Xanthine dehydrogenase (XAND), EC 1.17.1.4
   H2O + NAD+ + Xanthine => H+ + NADH + Urate  (cytosol)
   Genes: IDEJOOOH_01772 or IDEJOOOH_01775 or IDEJOOOH_01959 or (IDEJOOOH_00022 and IDEJOOOH_00023)

18. Xanthine phosphoribosyltransferase (XPPT), EC 2.4.2.22, 2.4.2.8
   5-Phospho-alpha-D-ribose 1-diphosphate + Xanthine => Diphosphate + Xanthosine 5'-phosphate  (cytosol)
   Genes: IDEJOOOH_01456

19. 5'-nucleotidase (XMP) (NTD10), EC 3.1.3.5
   H2O + Xanthosine 5'-phosphate => Phosphate + Xanthosine  (cytosol)
   Genes: IDEJOOOH_01802 or IDEJOOOH_02147

20. Xanthosine hydrolase (XTSNH), EC 3.2.2.1
   H2O + Xanthosine => D-Ribose + Xanthine  (cytosol)
   Genes: IDEJOOOH_02467 or IDEJOOOH_03846

21. Hypoxanthine phosphoribosyltransferase (Hypoxanthine) (HXPRT), EC 2.4.2.8
   Hypoxanthine + 5-Phospho-alpha-D-ribose 1-diphosphate => IMP + Diphosphate  (cytosol)
   Genes: IDEJOOOH_01456 or IDEJOOOH_03539

22. 5'-nucleotidase (IMP) (NTD11), EC 3.1.3.5, 3.1.3.99
   H2O + IMP => Inosine + Phosphate  (cytosol)
   Genes: IDEJOOOH_01802 or IDEJOOOH_02147

23. Inosine hydrolase (INSH), EC 3.2.2.1, 3.2.2.2, 3.2.2.8
   H2O + Inosine => Hypoxanthine + D-Ribose  (cytosol)
   Genes: IDEJOOOH_02467 or IDEJOOOH_03846

24. Purine-nucleoside phosphorylase (Inosine) (PUNP5), EC 2.4.2.1, 2.4.2.15
   Inosine + Phosphate <=> Hypoxanthine + Alpha-D-Ribose 1-phosphate  (cytosol)
   Genes: IDEJOOOH_04555

25. Purine-nucleoside phosphorylase (Deoxyinosine) (PUNP6), EC 2.4.2.1, 2.4.2.4
   Deoxyinosine + Phosphate <=> 2-Deoxy-D-ribose 1-phosphate + Hypoxanthine  (cytosol)
   Genes: IDEJOOOH_04555

26. Deoxyuridine phosphorylase (DURIPP), EC 2.4.2.1, 2.4.2.2, 2.4.2.3, 2.4.2.4
   Deoxyuridine + Phosphate <=> 2-Deoxy-D-ribose 1-phosphate + Uracil  (cytosol)
   Genes: IDEJOOOH_04553 or IDEJOOOH_04555

27. Purine-nucleoside phosphorylase (Deoxyadenosine) (PUNP2), EC 2.4.2.1
   Deoxyadenosine + Phosphate <=> 2-Deoxy-D-ribose 1-phosphate + Adenine  (cytosol)
   Genes: IDEJOOOH_04555

28. Purine-nucleoside phosphorylase (Deoxyguanosine) (PUNP4), EC 2.4.2.1, 2.4.2.4
   Deoxyguanosine + Phosphate <=> 2-Deoxy-D-ribose 1-phosphate + Guanine  (cytosol)
   Genes: IDEJOOOH_04555

29. Thymidine phosphorylase (TMDPP), EC 2.4.2.2, 2.4.2.4
   Phosphate + Thymidine <=> 2-Deoxy-D-ribose 1-phosphate + Thymine  (cytosol)
   Genes: IDEJOOOH_04553

30. Guanine deaminase (GUAD), EC 3.5.4.3
   Guanine + H2O + H+ => Ammonium + Xanthine  (cytosol)
   Genes: IDEJOOOH_00021 or IDEJOOOH_02893 or IDEJOOOH_03779

31. Guanine phosphoribosyltransferase (GUAPRT), EC 2.4.2.22, 2.4.2.7, 2.4.2.8
   Guanine + 5-Phospho-alpha-D-ribose 1-diphosphate => GMP + Diphosphate  (cytosol)
   Genes: IDEJOOOH_01456 or IDEJOOOH_03539

32. Guanylate kinase (GMP:ATP) (GK1), EC 2.7.4.8
   ATP + GMP <=> ADP + GDP  (cytosol)
   Genes: IDEJOOOH_04286

33. 5'-nucleotidase (GMP) (NTD9), EC 3.1.3.5
   GMP + H2O => Guanosine + Phosphate  (cytosol)
   Genes: IDEJOOOH_01054 or IDEJOOOH_01802 or IDEJOOOH_02147

34. Guanosine kinase (GSNK), EC 2.7.1.73
   ATP + Guanosine => ADP + GMP + H+  (cytosol)
   Genes: IDEJOOOH_01278

35. Purine-nucleoside phosphorylase (Guanosine) (PUNP3), EC 2.4.2.1, 2.4.2.15
   Guanosine + Phosphate <=> Guanine + Alpha-D-Ribose 1-phosphate  (cytosol)
   Genes: IDEJOOOH_04555

36. Purine-nucleoside phosphorylase (Adenosine) (PUNP1), EC 2.4.2.1
   Adenosine + Phosphate <=> Adenine + Alpha-D-Ribose 1-phosphate  (cytosol)
   Genes: IDEJOOOH_01039 or IDEJOOOH_04555

37. Adenine phosphoribosyltransferase (ADPT), EC 2.4.2.7, 2.4.2.8
   Adenine + 5-Phospho-alpha-D-ribose 1-diphosphate => AMP + Diphosphate  (cytosol)
   Genes: IDEJOOOH_01291

38. Pyrimidine-nucleoside phosphorylase (uracil) (PYNP2r), EC 2.4.2.2, 2.4.2.3
   Phosphate + Uridine <=> Alpha-D-Ribose 1-phosphate + Uracil  (cytosol)
   Genes: IDEJOOOH_04405

39. Pyrimidine oxygenase (PYROX)
   H+ + NADH + O2 + Uracil => NAD+ + Ureidoacrylate peracid  (cytosol)
   Genes: IDEJOOOH_00726 or (IDEJOOOH_00721 and IDEJOOOH_00726)

40. Peroxyureidoacrylate hydrolase (URACPAH), EC 3.5.1.110
   H2O + Ureidoacrylate peracid => Carbamate + H+ + Peroxyaminoacrylate  (cytosol)
   Genes: IDEJOOOH_00722

41. Carbamate deaminase (CBMD), EC 3.5.1.110, 4.2.1.104
   Carbamate + 2 H+ => CO2 + Ammonium  (cytosol)
   Genes: none (spontaneous)

42. Peroxyaminoacrylate reductase (POAACR)
   NADH + Peroxyaminoacrylate => 3-Aminoacrylate + H2O + NAD+  (cytosol)
   Genes: IDEJOOOH_00723

43. 3-aminoacrylate hydrolase (3AMACHYD), EC 3.5.1.-
   3-Aminoacrylate + H2O + H+ => Malonate semialdehyde + Ammonium  (cytosol)
   Genes: IDEJOOOH_00724

44. Uracil phosphoribosyltransferase (UPPRT), EC 2.4.2.9
   5-Phospho-alpha-D-ribose 1-diphosphate + Uracil => Diphosphate + UMP  (cytosol)
   Genes: IDEJOOOH_03710

45. 5'-nucleotidase (UMP) (NTD2), EC 3.1.3.5
   H2O + UMP => Phosphate + Uridine  (cytosol)
   Genes: IDEJOOOH_01054 or IDEJOOOH_01802 or IDEJOOOH_02147 or IDEJOOOH_03832

46. Uridine kinase  ATPUridine (URIK1), EC 2.7.1.213, 2.7.1.48
   ATP + Uridine => ADP + H+ + UMP  (cytosol)
   Genes: IDEJOOOH_03339

47. UMP kinase (UMPK), EC 2.7.4.14, 2.7.4.22, 2.7.4.4
   ATP + UMP <=> ADP + UDP  (cytosol)
   Genes: IDEJOOOH_00787 or IDEJOOOH_03575

48. Uridine kinase (GTP:Uridine) (URIK2), EC 2.7.1.48
   GTP + Uridine => GDP + H+ + UMP  (cytosol)
   Genes: IDEJOOOH_03339

49. Insosine kinase (INSK), EC 2.7.1.73
   ATP + Inosine => ADP + H+ + IMP  (cytosol)
   Genes: IDEJOOOH_01278

50. Ap4A synthetase (AP4AS), EC 2.7.7
   2 ATP + H+ => P1,P4-Bis(5'-adenosyl) tetraphosphate + Diphosphate  (cytosol)
   Genes: IDEJOOOH_02250

51. Ap4A hydrolase (AP4AH), EC 3.6.1.41
   P1,P4-Bis(5'-adenosyl) tetraphosphate + H2O => 2 ADP + 2 H+  (cytosol)
   Genes: IDEJOOOH_01686 or IDEJOOOH_03454

52. ATP amine hydrolysis (spontaneous) (ATPHs), EC 3.5.4.17, 3.5.4.18
   ATP + H2O + H+ => ITP + Ammonium  (cytosol)
   Genes: none (spontaneous)

53. Adentylate kinase (ITP) (ADK4)
   AMP + ITP <=> ADP + IDP  (cytosol)
   Genes: IDEJOOOH_01280

54. Nucleoside-triphosphatase (ITP) (NTP10), EC 3.6.1.5
   H2O + ITP => H+ + IDP + Phosphate  (cytosol)
   Genes: IDEJOOOH_03416 or IDEJOOOH_04630

55. Nucleoside triphosphate pyrophosphorylase (itp) (NTPP9), EC 3.6.1.-, 3.6.1.8, 3.6.1.9
   H2O + ITP => H+ + IMP + Diphosphate  (cytosol)
   Genes: IDEJOOOH_02299

56. Cytosine deaminase (CSND), EC 3.5.4.1
   Cytosine + H2O + H+ => Ammonium + Uracil  (cytosol)
   Genes: IDEJOOOH_02658 or IDEJOOOH_03662 or IDEJOOOH_03771

57. Cytidylate kinase (CMP) (CYTK1), EC 2.7.4.14, 2.7.4.25
   ATP + CMP <=> ADP + CDP  (cytosol)
   Genes: IDEJOOOH_00787

58. CDP phosphohydrolase (CDPPH), EC 3.6.1.5, 3.6.1.6
   CDP + H2O => CMP + H+ + Phosphate  (cytosol)
   Genes: IDEJOOOH_04323

59. Nucleoside-diphosphate kinase (ATP:CDP) (NDPK3), EC 2.7.4.6
   ATP + CDP <=> ADP + CTP  (cytosol)
   Genes: IDEJOOOH_01280 or IDEJOOOH_03685

60. Nucleoside-triphosphatase (CTP) (NTP5), EC 3.6.1.15, 3.6.1.5
   CTP + H2O => CDP + H+ + Phosphate  (cytosol)
   Genes: IDEJOOOH_04296 or IDEJOOOH_04630

61. Pyruvate kinase(4) (PYK4), EC 2.7.1.40
   CDP + H+ + Phosphoenolpyruvate => CTP + Pyruvate  (cytosol)
   Genes: IDEJOOOH_01708

62. Nucleoside triphosphate pyrophosphorylase (ctp) (NTPP4), EC 3.6.1.65, 3.6.1.8, 3.6.1.9
   CTP + H2O => CMP + H+ + Diphosphate  (cytosol)
   Genes: IDEJOOOH_01283 or IDEJOOOH_02168

63. Ribonucleoside triphosphate reductase  CTP (RNTR3), EC 1.17.4.2
   CTP + Reduced thioredoxin => DCTP + H2O + Oxidized thioredoxin  (cytosol)
   Genes: IDEJOOOH_01399 or IDEJOOOH_03620

64. DCTP deaminase (DCTPD), EC 3.5.4.13
   DCTP + H2O + H+ => DUTP + Ammonium  (cytosol)
   Genes: IDEJOOOH_03340

65. DUTP diphosphatase (DUTPDP), EC 3.6.1.-, 3.6.1.23, 3.6.1.9
   DUTP + H2O => DUMP + H+ + Diphosphate  (cytosol)
   Genes: IDEJOOOH_04299

66. 5'-nucleotidase (dUMP) (NTD1), EC 3.1.3.5, 3.1.3.89
   DUMP + H2O => Deoxyuridine + Phosphate  (cytosol)
   Genes: IDEJOOOH_01802 or IDEJOOOH_02147 or IDEJOOOH_03195 or IDEJOOOH_03832

67. Deoxyuridine kinase (ATP:Deoxyuridine) (DURIK1), EC 2.7.1.145, 2.7.1.21
   ATP + Deoxyuridine => ADP + DUMP + H+  (cytosol)
   Genes: IDEJOOOH_01609

68. Thymidylate synthase (TMDS), EC 2.1.1.45
   DUMP + 5,10-Methylenetetrahydrofolate => 7,8-Dihydrofolate + DTMP  (cytosol)
   Genes: IDEJOOOH_02210

69. DTMP kinase (DTMPK), EC 2.7.4.12, 2.7.4.13, 2.7.4.9
   ATP + DTMP <=> ADP + DTDP  (cytosol)
   Genes: IDEJOOOH_00623 or IDEJOOOH_01991 or IDEJOOOH_02327

70. Nucleoside-diphosphate kinase (ATP:dTDP) (NDPK4), EC 2.7.4.6
   ATP + DTDP <=> ADP + DTTP  (cytosol)
   Genes: IDEJOOOH_01280 or IDEJOOOH_03685

71. Nucleoside triphosphate pyrophosphorylase (dttp) (NTPP7), EC 3.6.1.19, 3.6.1.9
   DTTP + H2O => DTMP + H+ + Diphosphate  (cytosol)
   Genes: IDEJOOOH_00634 or IDEJOOOH_02168 or IDEJOOOH_04140

72. 5'-nucleotidase (dTMP) (NTD5), EC 3.1.3.35, 3.1.3.5, 3.1.3.89
   DTMP + H2O => Phosphate + Thymidine  (cytosol)
   Genes: IDEJOOOH_01802 or IDEJOOOH_02147 or IDEJOOOH_03195 or IDEJOOOH_03832

73. Thymidine kinase (ATP:thymidine) (TMDK1), EC 2.7.1.145, 2.7.1.21
   ATP + Thymidine => ADP + DTMP + H+  (cytosol)
   Genes: IDEJOOOH_01609

74. RE2954 (PYK6)
   DTDP + H+ + Phosphoenolpyruvate => DTTP + Pyruvate  (cytosol)
   Genes: IDEJOOOH_01708

75. Uridylate kinase (dUMP) (URIDK2r), EC 2.7.4.13, 2.7.4.4, 2.7.4.9
   ATP + DUMP <=> ADP + DUDP  (cytosol)
   Genes: IDEJOOOH_03575

76. Nucleoside-diphosphate kinase (ATP:dUDP) (NDPK6), EC 2.7.4.6
   ATP + DUDP <=> ADP + DUTP  (cytosol)
   Genes: IDEJOOOH_01280 or IDEJOOOH_03685

77. Nucleoside-diphosphate kinase (ATP:dCDP) (NDPK7), EC 2.7.4.6
   ATP + DCDP <=> ADP + DCTP  (cytosol)
   Genes: IDEJOOOH_01280 or IDEJOOOH_03685

78. Nucleoside triphosphate pyrophosphorylase (dctp) (NTPP3), EC 3.6.1.12, 3.6.1.65, 3.6.1.9
   DCTP + H2O => DCMP + H+ + Diphosphate  (cytosol)
   Genes: IDEJOOOH_02168

79. Cytidylate kinase (dCMP) (CYTK2), EC 2.7.4.13, 2.7.4.14, 2.7.4.25
   ATP + DCMP <=> ADP + DCDP  (cytosol)
   Genes: IDEJOOOH_00787

80. 5'-nucleotidase (dCMP) (NTD3), EC 3.1.3.5, 3.1.3.89
   DCMP + H2O => Deoxycytidine + Phosphate  (cytosol)
   Genes: IDEJOOOH_01802 or IDEJOOOH_02147 or IDEJOOOH_03195

81. Deoxycytidine deaminase (DCYTD), EC 3.5.4.5
   Deoxycytidine + H2O + H+ => Deoxyuridine + Ammonium  (cytosol)
   Genes: IDEJOOOH_03308

82. Ribonucleoside-triphosphate reductase (CTP) (flavodoxin) (RNTR3c)
   CTP + Flavodoxin (reduced) - obsolete => DCTP + Flavodoxin (oxidized) - obsolete + H2O  (cytosol)
   Genes: (IDEJOOOH_01045 and IDEJOOOH_04228) or (IDEJOOOH_02255 and IDEJOOOH_04228) or (IDEJOOOH_01045 and IDEJOOOH_04227 and IDEJOOOH_04228 and IDEJOOOH_04351) or (IDEJOOOH_02255 and IDEJOOOH_04227 and IDEJOOOH_04228 and IDEJOOOH_04351)

83. Ribonucleoside-diphosphate reductase (CDP) (RNDR3), EC 1.17.4.1
   CDP + Reduced thioredoxin => DCDP + H2O + Oxidized thioredoxin  (cytosol)
   Genes: IDEJOOOH_01257 or IDEJOOOH_01399 or IDEJOOOH_03609 or IDEJOOOH_04449 or (IDEJOOOH_03231 and IDEJOOOH_03232) or (IDEJOOOH_03618 and IDEJOOOH_03619) or (IDEJOOOH_03231 and IDEJOOOH_03232 and IDEJOOOH_03609) or (IDEJOOOH_03231 and IDEJOOOH_03232 and IDEJOOOH_04449)

84. Ribonucleoside-diphosphate reductase (CDP) (glutaredoxin) (RNDR3b)
   CDP + Glutaredoxin (reduced) => DCDP + Glutaredoxin (oxidized) + H2O  (cytosol)
   Genes: IDEJOOOH_03618 or (IDEJOOOH_00380 and IDEJOOOH_03618) or (IDEJOOOH_00658 and IDEJOOOH_03618) or (IDEJOOOH_03618 and IDEJOOOH_03619) or (IDEJOOOH_00380 and IDEJOOOH_03618 and IDEJOOOH_03619) or (IDEJOOOH_00658 and IDEJOOOH_03618 and IDEJOOOH_03619) or (IDEJOOOH_00830 and IDEJOOOH_03618 and IDEJOOOH_03619)

85. Diguanylate cyclase (DGUNC)
   2 GTP => Cyclic diguanosine monophosphate + 2 Diphosphate  (cytosol)
   Genes: IDEJOOOH_00480 or IDEJOOOH_01401 or IDEJOOOH_01903 or IDEJOOOH_02171 or IDEJOOOH_02681 or IDEJOOOH_03715 or IDEJOOOH_03736 or IDEJOOOH_03840 or IDEJOOOH_04086 or IDEJOOOH_04164 or IDEJOOOH_04194

86. GTP amine hydrolysis (spontaneous) (GTPHs)
   GTP + H2O + H+ => Ammonium + XTP  (cytosol)
   Genes: none (spontaneous)

87. Nucleoside triphosphate pyrophosphorylase (xtp) (NTPP11), EC 3.6.1.-, 3.6.1.66
   H2O + XTP => H+ + Diphosphate + Xanthosine 5'-phosphate  (cytosol)
   Genes: IDEJOOOH_02299

88. Guanylate cyclase (GUACYC), EC 4.6.1.1, 4.6.1.2
   GTP => 3',5'-Cyclic GMP + Diphosphate  (cytosol)
   Genes: IDEJOOOH_00870 or IDEJOOOH_02438 or IDEJOOOH_04065 or IDEJOOOH_04136

89. 3',5'-cyclic-nucleotide phosphodiesterase (PDE4), EC 3.1.4.17, 3.1.4.35
   3',5'-Cyclic GMP + H2O => GMP + H+  (cytosol)
   Genes: IDEJOOOH_00095 or IDEJOOOH_01533 or IDEJOOOH_02383 or IDEJOOOH_02761 or IDEJOOOH_03337

90. Linear diguanylate phosphodiesterase (LDGUNPD)
   5-Phosphoguanylyl(3->5)guanosine + H2O => 2 GMP + H+  (cytosol)
   Genes: IDEJOOOH_01560

91. Nucleoside diphosphatase  GDP (NDP3), EC 3.6.1.42, 3.6.1.5, 3.6.1.6
   GDP + H2O => GMP + H+ + Phosphate  (cytosol)
   Genes: IDEJOOOH_00589 or IDEJOOOH_04323

92. Nucleoside diphosphatase  UDP (NDP7), EC 3.1.3.2, 3.6.1.5, 3.6.1.6, 3.6.1.9
   H2O + UDP => H+ + Phosphate + UMP  (cytosol)
   Genes: IDEJOOOH_04323

93. Nucleoside-diphosphate kinase (ATP:GDP) (NDPK1), EC 2.7.4.6
   ATP + GDP <=> ADP + GTP  (cytosol)
   Genes: IDEJOOOH_01280 or IDEJOOOH_03685

94. Nucleoside-diphosphate kinase (ATP:UDP) (NDPK2), EC 2.7.4.6
   ATP + UDP <=> ADP + UTP  (cytosol)
   Genes: IDEJOOOH_01280 or IDEJOOOH_03685

95. Nucleoside triphosphate pyrophosphorylase (utp) (NTPP8), EC 3.6.1.8, 3.6.1.9
   H2O + UTP => H+ + Diphosphate + UMP  (cytosol)
   Genes: IDEJOOOH_00634 or IDEJOOOH_02168 or IDEJOOOH_04140

96. Ribonucleoside triphosphate reductase  UTP (RNTR4), EC 1.17.4.2
   Reduced thioredoxin + UTP => DUTP + H2O + Oxidized thioredoxin  (cytosol)
   Genes: IDEJOOOH_01399 or IDEJOOOH_03620

97. Ribonucleoside-triphosphate reductase (UTP) (flavodoxin) (RNTR4c)
   Flavodoxin (reduced) - obsolete + UTP => DUTP + Flavodoxin (oxidized) - obsolete + H2O  (cytosol)
   Genes: (IDEJOOOH_01045 and IDEJOOOH_04228) or (IDEJOOOH_02255 and IDEJOOOH_04228) or (IDEJOOOH_01045 and IDEJOOOH_04227 and IDEJOOOH_04228 and IDEJOOOH_04351) or (IDEJOOOH_02255 and IDEJOOOH_04227 and IDEJOOOH_04228 and IDEJOOOH_04351)

98. Nicotinate-nucleotide adenylyltransferase (NNATr), EC 2.7.7.1, 2.7.7.18
   ATP + H+ + Nicotinate D-ribonucleotide <=> Deamino-NAD+ + Diphosphate  (cytosol)
   Genes: IDEJOOOH_01077

99. 5'-nucleotidase (XMP) (NTD10pp), EC 3.1.3.5
   H2O + Xanthosine 5'-phosphate => Phosphate + Xanthosine  (periplasm)
   Genes: IDEJOOOH_01275

100. 5'-nucleotidase (IMP) (NTD11pp), EC 3.1.3.5, 3.1.3.99
   H2O + IMP => Inosine + Phosphate  (periplasm)
   Genes: IDEJOOOH_01275

101. 5'-nucleotidase (dIMP) (periplasm) (NTD12pp)
   DIMP C10H12N4O7P + H2O => Deoxyinosine + Phosphate  (periplasm)
   Genes: IDEJOOOH_01275

102. 5'-nucleotidase (dUMP) (NTD1pp), EC 3.1.3.5, 3.1.3.89
   DUMP + H2O => Deoxyuridine + Phosphate  (periplasm)
   Genes: IDEJOOOH_01275

103. 5'-nucleotidase (UMP) (NTD2pp), EC 3.1.3.5
   H2O + UMP => Phosphate + Uridine  (periplasm)
   Genes: IDEJOOOH_01275 or IDEJOOOH_01876

104. 5'-nucleotidase (dCMP) (NTD3pp), EC 3.1.3.5, 3.1.3.89
   DCMP + H2O => Deoxycytidine + Phosphate  (periplasm)
   Genes: IDEJOOOH_01275

105. 5'-nucleotidase (CMP) (NTD4), EC 3.1.3.5, 3.1.3.91
   CMP + H2O => Cytidine + Phosphate  (cytosol)
   Genes: IDEJOOOH_01054 or IDEJOOOH_01802 or IDEJOOOH_02147

106. Cytidine deaminase (CYTD), EC 3.5.4.5
   Cytidine + H2O + H+ => Ammonium + Uridine  (cytosol)
   Genes: IDEJOOOH_03308

107. ATP:cytidine 5'-phosphotransferase (CYTDK1), EC 2.7.1.213, 2.7.1.48
   ATP + Cytidine => ADP + CMP + H+  (cytosol)
   Genes: IDEJOOOH_03339

108. Cytidine kinase (GTP) (CYTDK2), EC 2.7.1.213, 2.7.1.48
   Cytidine + GTP => CMP + GDP + H+  (cytosol)
   Genes: IDEJOOOH_03339

109. 5'-nucleotidase (CMP) (NTD4pp), EC 3.1.3.5, 3.1.3.91
   CMP + H2O => Cytidine + Phosphate  (periplasm)
   Genes: IDEJOOOH_01275 or IDEJOOOH_01876

110. 5'-nucleotidase (dTMP) (NTD5pp), EC 3.1.3.35, 3.1.3.5, 3.1.3.89
   DTMP + H2O => Phosphate + Thymidine  (periplasm)
   Genes: IDEJOOOH_01275

111. 5'-nucleotidase (dAMP) (NTD6pp), EC 3.1.3.5, 3.1.3.89
   DAMP + H2O => Deoxyadenosine + Phosphate  (periplasm)
   Genes: IDEJOOOH_01275

112. 5'-nucleotidase (AMP) (NTD7), EC 3.1.3.5
   AMP + H2O => Adenosine + Phosphate  (cytosol)
   Genes: IDEJOOOH_01054 or IDEJOOOH_01802 or IDEJOOOH_02147

113. Adenosine deaminase (ADA), EC 3.5.4.4
   Adenosine + H2O + H+ => Inosine + Ammonium  (cytosol)
   Genes: IDEJOOOH_00331

114. Adenosine kinase (ADNK1), EC 2.7.1.20, 2.7.1.74
   Adenosine + ATP => ADP + AMP + H+  (cytosol)
   Genes: IDEJOOOH_01280

115. 5'-nucleotidase (AMP) (NTD7pp), EC 3.1.3.5
   AMP + H2O => Adenosine + Phosphate  (periplasm)
   Genes: IDEJOOOH_01275 or IDEJOOOH_01876

116. 5'-nucleotidase (dGMP) (NTD8pp), EC 3.1.3.5, 3.1.3.89
   DGMP + H2O => Deoxyguanosine + Phosphate  (periplasm)
   Genes: IDEJOOOH_01275

117. 5'-nucleotidase (GMP) (NTD9pp), EC 3.1.3.5
   GMP + H2O => Guanosine + Phosphate  (periplasm)
   Genes: IDEJOOOH_01275 or IDEJOOOH_01876

118. Nucleoside-triphosphatase (GTP) (NTP3), EC 3.6.1.15, 3.6.1.5, 3.6.5.1, 3.6.5.2, 3.6.5.3, 3.6.5.4, 3.6.5.5, 3.6.5.6
   GTP + H2O => GDP + H+ + Phosphate  (cytosol)
   Genes: IDEJOOOH_01261 or IDEJOOOH_02616 or IDEJOOOH_03002 or IDEJOOOH_03275 or IDEJOOOH_03977 or IDEJOOOH_04630 or (IDEJOOOH_02615 and IDEJOOOH_04273 and IDEJOOOH_04488)

119. Nucleoside-triphosphatase (GTP) (periplasm) (NTP3pp), EC 3.6.1.15, 3.6.1.5, 3.6.5.1, 3.6.5.2, 3.6.5.3, 3.6.5.4, 3.6.5.5, 3.6.5.6
   GTP + H2O => GDP + H+ + Phosphate  (periplasm)
   Genes: IDEJOOOH_01362

120. Nucleoside triphosphate pyrophosphorylase (gtp) (NTPP2), EC 3.6.1.-, 3.6.1.8, 3.6.1.9
   GTP + H2O => GMP + H+ + Diphosphate  (cytosol)
   Genes: IDEJOOOH_02168 or IDEJOOOH_03499 or IDEJOOOH_04107

121. Nucleoside triphosphate pyrophosphorylase (atp) (NTPP6), EC 3.6.1.8, 3.6.1.9
   ATP + H2O => AMP + H+ + Diphosphate  (cytosol)
   Genes: IDEJOOOH_00790 or IDEJOOOH_02168

122. Nucleoside triphosphate tripolyhydrolase (NTPTP2)
   GTP + H2O => Guanosine + Inorganic triphosphate  (cytosol)
   Genes: IDEJOOOH_03565

123. Pyruvate kinase(2) (PYK2), EC 2.7.1.40
   H+ + Phosphoenolpyruvate + UDP => Pyruvate + UTP  (cytosol)
   Genes: IDEJOOOH_01708

124. Pyruvate kinase(3) (PYK3), EC 2.7.1.40
   GDP + H+ + Phosphoenolpyruvate => GTP + Pyruvate  (cytosol)
   Genes: IDEJOOOH_01708

125. Ribonucleoside-diphosphate reductase (ADP) (RNDR1), EC 1.17.4.1
   ADP + Reduced thioredoxin => DADP + H2O + Oxidized thioredoxin  (cytosol)
   Genes: IDEJOOOH_01257 or IDEJOOOH_01399 or IDEJOOOH_03609 or IDEJOOOH_04449 or (IDEJOOOH_03231 and IDEJOOOH_03232) or (IDEJOOOH_03618 and IDEJOOOH_03619) or (IDEJOOOH_03231 and IDEJOOOH_03232 and IDEJOOOH_03609) or (IDEJOOOH_03231 and IDEJOOOH_03232 and IDEJOOOH_04449)

126. Deoxyadenylate kinase (DADK), EC 2.7.4.11, 2.7.4.13, 2.7.4.3
   ATP + DAMP <=> ADP + DADP  (cytosol)
   Genes: IDEJOOOH_01280

127. Nucleoside-diphosphate kinase (ATP:dADP) (NDPK8), EC 2.7.4.6
   ATP + DADP <=> ADP + DATP  (cytosol)
   Genes: IDEJOOOH_01280 or IDEJOOOH_03685

128. DATP amine hydrolysis (spontaneous) (DATPHs)
   DATP + H2O + H+ => DITP(4-) + Ammonium  (cytosol)
   Genes: none (spontaneous)

129. Nucleoside-triphosphatase (dITP) (NTP11)
   DITP(4-) + H2O => DIDP; 2'-deoxyinosine-5'-diphosphate(3-) + H+ + Phosphate  (cytosol)
   Genes: IDEJOOOH_03416

130. Nucleoside triphosphate pyrophosphorylase (ditp) (NTPP10), EC 3.6.1.-, 3.6.1.66
   DITP(4-) + H2O => DIMP C10H12N4O7P + H+ + Diphosphate  (cytosol)
   Genes: IDEJOOOH_02299

131. 5'-nucleotidase (dIMP) (NTD12)
   DIMP C10H12N4O7P + H2O => Deoxyinosine + Phosphate  (cytosol)
   Genes: IDEJOOOH_01802 or IDEJOOOH_02147 or IDEJOOOH_03195

132. Nucleoside triphosphate pyrophosphorylase (datp) (NTPP5), EC 3.6.1.19, 3.6.1.9
   DATP + H2O => DAMP + H+ + Diphosphate  (cytosol)
   Genes: IDEJOOOH_01722 or IDEJOOOH_02168

133. 5'-nucleotidase (dAMP) (NTD6), EC 3.1.3.5, 3.1.3.89
   DAMP + H2O => Deoxyadenosine + Phosphate  (cytosol)
   Genes: IDEJOOOH_01802 or IDEJOOOH_02147 or IDEJOOOH_03195

134. Deoxyadenosine deaminase (DADA), EC 3.5.4.4
   Deoxyadenosine + H2O + H+ => Deoxyinosine + Ammonium  (cytosol)
   Genes: IDEJOOOH_00331

135. Ribonucleoside-diphosphate reductase (ADP) (glutaredoxin) (RNDR1b)
   ADP + Glutaredoxin (reduced) => DADP + Glutaredoxin (oxidized) + H2O  (cytosol)
   Genes: IDEJOOOH_03618 or (IDEJOOOH_00380 and IDEJOOOH_03618) or (IDEJOOOH_00658 and IDEJOOOH_03618) or (IDEJOOOH_03618 and IDEJOOOH_03619) or (IDEJOOOH_00380 and IDEJOOOH_03618 and IDEJOOOH_03619) or (IDEJOOOH_00658 and IDEJOOOH_03618 and IDEJOOOH_03619) or (IDEJOOOH_00830 and IDEJOOOH_03618 and IDEJOOOH_03619)

136. Ribonucleoside-diphosphate reductase (GDP) (RNDR2), EC 1.17.4.1
   GDP + Reduced thioredoxin => DGDP + H2O + Oxidized thioredoxin  (cytosol)
   Genes: IDEJOOOH_01257 or IDEJOOOH_01399 or IDEJOOOH_03609 or IDEJOOOH_04449 or (IDEJOOOH_03231 and IDEJOOOH_03232) or (IDEJOOOH_03618 and IDEJOOOH_03619) or (IDEJOOOH_03231 and IDEJOOOH_03232 and IDEJOOOH_03609) or (IDEJOOOH_03231 and IDEJOOOH_03232 and IDEJOOOH_04449)

137. Deoxyguanylate kinase (dGMP:ATP) (DGK1), EC 2.7.4.12, 2.7.4.13, 2.7.4.8
   ATP + DGMP <=> ADP + DGDP  (cytosol)
   Genes: IDEJOOOH_04286

138. Nucleoside-diphosphate kinase (ATP:dGDP) (NDPK5), EC 2.7.4.6
   ATP + DGDP <=> ADP + DGTP  (cytosol)
   Genes: IDEJOOOH_01280 or IDEJOOOH_03685

139. Nucleoside triphosphate pyrophosphorylase (dgtp) (NTPP1), EC 3.6.1.-, 3.6.1.19, 3.6.1.9
   DGTP + H2O => DGMP + H+ + Diphosphate  (cytosol)
   Genes: IDEJOOOH_02168 or IDEJOOOH_03499 or IDEJOOOH_04107

140. 5'-nucleotidase (dGMP) (NTD8), EC 3.1.3.5, 3.1.3.89
   DGMP + H2O => Deoxyguanosine + Phosphate  (cytosol)
   Genes: IDEJOOOH_01802 or IDEJOOOH_02147 or IDEJOOOH_03195

141. Nucleoside triphosphate tripolyhydrolase (NTPTP1), EC 3.1.5.1
   DGTP + H2O => Deoxyguanosine + Inorganic triphosphate  (cytosol)
   Genes: IDEJOOOH_03565

142. Ribonucleoside-diphosphate reductase (GDP) (glutaredoxin) (RNDR2b)
   GDP + Glutaredoxin (reduced) => DGDP + Glutaredoxin (oxidized) + H2O  (cytosol)
   Genes: IDEJOOOH_03618 or (IDEJOOOH_00380 and IDEJOOOH_03618) or (IDEJOOOH_00658 and IDEJOOOH_03618) or (IDEJOOOH_03618 and IDEJOOOH_03619) or (IDEJOOOH_00380 and IDEJOOOH_03618 and IDEJOOOH_03619) or (IDEJOOOH_00658 and IDEJOOOH_03618 and IDEJOOOH_03619) or (IDEJOOOH_00830 and IDEJOOOH_03618 and IDEJOOOH_03619)

143. Ribonucleoside-diphosphate reductase (UDP) (RNDR4), EC 1.17.4.1
   Reduced thioredoxin + UDP => DUDP + H2O + Oxidized thioredoxin  (cytosol)
   Genes: IDEJOOOH_01257 or IDEJOOOH_01399 or IDEJOOOH_03609 or IDEJOOOH_04449 or (IDEJOOOH_03231 and IDEJOOOH_03232) or (IDEJOOOH_03618 and IDEJOOOH_03619) or (IDEJOOOH_03231 and IDEJOOOH_03232 and IDEJOOOH_03609) or (IDEJOOOH_03231 and IDEJOOOH_03232 and IDEJOOOH_04449)

144. Ribonucleoside-diphosphate reductase (UDP) (glutaredoxin) (RNDR4b)
   Glutaredoxin (reduced) + UDP => DUDP + Glutaredoxin (oxidized) + H2O  (cytosol)
   Genes: IDEJOOOH_03618 or (IDEJOOOH_00380 and IDEJOOOH_03618) or (IDEJOOOH_00658 and IDEJOOOH_03618) or (IDEJOOOH_03618 and IDEJOOOH_03619) or (IDEJOOOH_00380 and IDEJOOOH_03618 and IDEJOOOH_03619) or (IDEJOOOH_00658 and IDEJOOOH_03618 and IDEJOOOH_03619) or (IDEJOOOH_00830 and IDEJOOOH_03618 and IDEJOOOH_03619)

145. Ribonucleoside triphosphate reductase  ATP (RNTR1), EC 1.17.4.2
   ATP + Reduced thioredoxin => DATP + H2O + Oxidized thioredoxin  (cytosol)
   Genes: IDEJOOOH_01399 or IDEJOOOH_03620

146. Ribonucleoside-triphosphate reductase (ATP) (flavodoxin) (RNTR1c)
   ATP + Flavodoxin (reduced) - obsolete => DATP + Flavodoxin (oxidized) - obsolete + H2O  (cytosol)
   Genes: (IDEJOOOH_01045 and IDEJOOOH_04228) or (IDEJOOOH_02255 and IDEJOOOH_04228) or (IDEJOOOH_01045 and IDEJOOOH_04227 and IDEJOOOH_04228 and IDEJOOOH_04351) or (IDEJOOOH_02255 and IDEJOOOH_04227 and IDEJOOOH_04228 and IDEJOOOH_04351)

147. Ribonucleoside triphosphate reductase  GTP (RNTR2), EC 1.17.4.2
   GTP + Reduced thioredoxin => DGTP + H2O + Oxidized thioredoxin  (cytosol)
   Genes: IDEJOOOH_01399 or IDEJOOOH_03620

148. Ribonucleoside-triphosphate reductase (GTP) (flavodoxin) (RNTR2c)
   Flavodoxin (reduced) - obsolete + GTP => DGTP + Flavodoxin (oxidized) - obsolete + H2O  (cytosol)
   Genes: (IDEJOOOH_01045 and IDEJOOOH_04228) or (IDEJOOOH_02255 and IDEJOOOH_04228) or (IDEJOOOH_01045 and IDEJOOOH_04227 and IDEJOOOH_04228 and IDEJOOOH_04351) or (IDEJOOOH_02255 and IDEJOOOH_04227 and IDEJOOOH_04228 and IDEJOOOH_04351)

Genes: IDEJOOOH_03957, IDEJOOOH_00724, IDEJOOOH_01876, IDEJOOOH_02147, IDEJOOOH_00331, IDEJOOOH_00340, IDEJOOOH_01280, IDEJOOOH_04426, IDEJOOOH_02479, IDEJOOOH_02632, IDEJOOOH_02675, IDEJOOOH_01291, IDEJOOOH_04494, IDEJOOOH_01686, IDEJOOOH_03454, IDEJOOOH_02250, IDEJOOOH_04323, IDEJOOOH_02658, IDEJOOOH_03662, IDEJOOOH_03771, IDEJOOOH_03308, IDEJOOOH_03339, IDEJOOOH_00787, IDEJOOOH_03340, IDEJOOOH_04286, IDEJOOOH_00480, IDEJOOOH_01401, IDEJOOOH_01903, IDEJOOOH_02171, IDEJOOOH_02681, IDEJOOOH_03715, IDEJOOOH_03736, IDEJOOOH_03840, IDEJOOOH_04086, IDEJOOOH_04164, IDEJOOOH_04194, IDEJOOOH_00623, IDEJOOOH_01991, IDEJOOOH_02327, IDEJOOOH_01609, IDEJOOOH_04553, IDEJOOOH_04555, IDEJOOOH_04299, IDEJOOOH_01278, IDEJOOOH_00870, IDEJOOOH_02438, IDEJOOOH_04065, IDEJOOOH_04136, IDEJOOOH_00021, IDEJOOOH_02893, IDEJOOOH_03779, IDEJOOOH_01456, IDEJOOOH_03539, IDEJOOOH_01772, IDEJOOOH_01775, IDEJOOOH_00022, IDEJOOOH_00023, IDEJOOOH_02467, IDEJOOOH_03846, IDEJOOOH_01560, IDEJOOOH_00589, IDEJOOOH_03685, IDEJOOOH_01077, IDEJOOOH_01802, IDEJOOOH_03195, IDEJOOOH_03832, IDEJOOOH_01275, IDEJOOOH_01054, IDEJOOOH_03416, IDEJOOOH_04630, IDEJOOOH_01261, IDEJOOOH_02616, IDEJOOOH_03002, IDEJOOOH_03275, IDEJOOOH_03977, IDEJOOOH_02615, IDEJOOOH_04273, IDEJOOOH_04488, IDEJOOOH_01362, IDEJOOOH_04296, IDEJOOOH_02168, IDEJOOOH_03499, IDEJOOOH_04107, IDEJOOOH_02299, IDEJOOOH_01283, IDEJOOOH_01722, IDEJOOOH_00790, IDEJOOOH_00634, IDEJOOOH_04140, IDEJOOOH_03565, IDEJOOOH_00095, IDEJOOOH_02477, IDEJOOOH_01533, IDEJOOOH_02383, IDEJOOOH_02761, IDEJOOOH_03337, IDEJOOOH_00723, IDEJOOOH_01039, IDEJOOOH_01708, IDEJOOOH_04405, IDEJOOOH_00726, IDEJOOOH_00721, IDEJOOOH_01257, IDEJOOOH_01399, IDEJOOOH_03609, IDEJOOOH_04449, IDEJOOOH_03231, IDEJOOOH_03232, IDEJOOOH_03618, IDEJOOOH_03619, IDEJOOOH_00380, IDEJOOOH_00658, IDEJOOOH_00830, IDEJOOOH_03620, IDEJOOOH_01045, IDEJOOOH_04228, IDEJOOOH_02255, IDEJOOOH_04227, IDEJOOOH_04351, IDEJOOOH_02210, IDEJOOOH_03575, IDEJOOOH_03710, IDEJOOOH_00722, IDEJOOOH_01959